1263760.3 (emmamglass/PATHGENN): Drug metabolism - cytochrome P450
Organism: Mycoplasmoides pneumoniae 85138
3 reactions and 1 gene.
The model file names no subsystems; reactions are grouped by the subsystem or pathway that their identifiers have in BiGG, VMH, KEGG or MetaCyc, so a group may be only a fragment of its pathway.
Identifiers like phb:HYN04_09505 are KEGG genes, often of other species, which seem to stand in for this genome's matching genes.

1. 2-phenyl-1,3-propanediol monocarbamate:NAD+ oxidoreductase (rxn11834_c), EC 1.1.1.1
   2-Phenyl-1,3-propanediol monocarbamate + NAD <-> 3-Carbamoyl-2-phenylpropionaldehyde + NADH + H+  (cytosol)
   Genes: phb:HYN04_09505

2. 4-hydroxy-5-phenyltetrahydro-1,3-oxazin-2-one:NAD+ oxidoreductase (rxn11838_c), EC 1.1.1.1
   4-Hydroxy-5-phenyltetrahydro-1,3-oxazin-2-one + NAD -> 5-Phenyl-1,3-oxazinane-2,4-dione + NADH + H+  (cytosol)
   Genes: phb:HYN04_09505

3. alcophosphamide:NAD+ oxidoreductase (rxn11809_c), EC 1.1.1.1
   Aldophosphamide + NADH + H+ <-> Alcophosphamide + NAD  (cytosol)
   Genes: phb:HYN04_09505